One subsystem of Path2Models BMID000000140314, a genome-scale metabolic model of Thermosphaera aggregans (strain DSM 11486 / M11TL): 3 reactions and 2 genes.
The model assigns no subsystems; reactions are grouped by the KEGG pathway of their KEGG reaction, so a group may be only a fragment of its pathway. Arrows are two-way because the pipeline did not curate directions.

1. Acetyl-CoA:acetyl-CoA C-acetyltransferase, EC 2.3.1.16, 2.3.1.9
   CoA + acetoacetyl-CoA(4-) ⇌ 2 acetyl-CoA(4-)  (intracellular)
   Genes: TAGG_RS02120 [Tagg_0421]

2. (S)-3-Hydroxybutanoyl-CoA hydro-lyase, EC 4.2.1.-, 4.2.1.116, 4.2.1.17, 4.2.1.55
   H2O + crotonoyl-CoA(4-) ⇌ (S)-3-hydroxybutanoyl-CoA(4-)  (intracellular)

3. 3-Indoleacetonitrile aminohydrolase, EC 3.5.5.1
   H(+) + indole-3-acetonitrile + 2 H2O ⇌ H(+) + NH4(+) + indole-3-acetate  (intracellular)
   Genes: MetaCyc_GHBI_328_MONOMER

Genes: TAGG_RS02120, MetaCyc_GHBI_328_MONOMER

Subsystem: Tryptophan metabolism